Blautia_7 (cgj-tang/MAMBO_MCMC_run): genome-scale metabolic model of an organism or community that the file does not name
File Blautia_7.xml in the GitHub repository cgj-tang/MAMBO_MCMC_run.

The model has 966 reactions, 911 metabolites and 607 genes. Metabolites by compartment: cytosol_0 816, extracellular_0 95.
The model file names no subsystems; reactions are grouped by the subsystem or pathway that their identifiers have in BiGG, VMH, KEGG or MetaCyc, so a group may be only a fragment of its pathway.

Subsystems (reactions, genes):
- Reactions with no subsystem: 302, 202
- Transport: 101, 77
- Exchange and demand reactions: 98, 0
- Pyrimidine metabolism: 47, 38
- Purine metabolism: 42, 32
- Porphyrin and chlorophyll metabolism: 37, 24
- Fatty acid biosynthesis: 24, 7
- Glycolysis / Gluconeogenesis: 14, 17
- Arginine and proline metabolism: 14, 11
- Alanine, aspartate and glutamate metabolism: 13, 18
- Terpenoid backbone biosynthesis: 13, 8
- Phenylalanine, tyrosine and tryptophan biosynthesis: 13, 13
- Amino sugar and nucleotide sugar metabolism: 12, 15
- Cysteine and methionine metabolism: 12, 13
- Folate biosynthesis: 12, 9
- Pentose phosphate pathway: 12, 14
- Glycine, serine and threonine metabolism: 11, 15
- Nicotinate and nicotinamide metabolism: 11, 9
- Galactose metabolism: 10, 14
- Pantothenate and CoA biosynthesis: 10, 6
- Starch and sucrose metabolism: 9, 10
- Valine, leucine and isoleucine biosynthesis: 9, 6
- One carbon pool by folate: 9, 8
- Lysine biosynthesis: 8, 8
- Pyruvate metabolism: 8, 10
- Ubiquinone and other terpenoid-quinone biosynthesis: 8, 2
- Histidine metabolism: 7, 8
- Riboflavin metabolism: 7, 5
- Pentose and glucuronate interconversions: 6, 6
- Peptidoglycan biosynthesis: 6, 5
- Citrate cycle (TCA cycle): 5, 5
- Thiamine metabolism: 5, 5
- Glycerophospholipid metabolism: 5, 6
- Vitamin B6 metabolism: 5, 4
- Propanoate metabolism: 4, 7
- D-Glutamine and D-glutamate metabolism: 3, 3
- Valine, leucine and isoleucine degradation: 3, 1
- Methane metabolism: 3, 9
- superpathway of chorismate metabolism: 3, 1
- Nitrogen metabolism: 3, 2
- Glyoxylate and dicarboxylate metabolism: 3, 5
- Streptomycin biosynthesis: 2, 2
- Fructose and mannose metabolism: 2, 3
- D-Alanine metabolism: 2, 2
- Inositol phosphate metabolism: 2, 1
- Phenylalanine metabolism: 2, 3
- Glycerolipid metabolism: 2, 2
- Glutathione metabolism: 2, 3
- Carbon fixation in photosynthetic organisms: 2, 4
- Lysine degradation: 2, 2
- Taurine and hypotaurine metabolism: 1, 1
- arsenic detoxification (mammals): 1, 1
- S-adenosyl-L-methionine cycle I: 1, 1
- superoxide radicals degradation: 1, 1
- ophiobolin F biosynthesis: 1, 1
- superpathway of phospholipid biosynthesis I (bacteria): 1, 3
- ATP biosynthesis: 1, 8
- sedoheptulose bisphosphate bypass: 1, 6
- superpathway of methylglyoxal degradation: 1, 1
- Butirosin and neomycin biosynthesis: 1, 1
- L-lysine biosynthesis I: 1, 1
- Biotin metabolism: 1, 2
- superpathway of histidine, purine, and pyrimidine biosynthesis: 1, 2
- choline-O-sulfate degradation: 1, 4
- (aminomethyl)phosphonate degradation: 1, 1
- aminopropanol phosphate biosynthesis II: 1, 0
- Tropane, piperidine and pyridine alkaloid biosynthesis: 1, 0
- poly(ribitol phosphate) wall teichoic acid biosynthesis I (B. subtilis): 1, 0
- L-isoleucine degradation I: 1, 0
- enterobacterial common antigen biosynthesis: 1, 0
- L-leucine degradation I: 1, 0

Biomass reaction GramPositiveBiomass auto biomass: 37.16 H2O + 41.2914 ATP + 0.00793966 NAD + 0.00793966 NADP + 0.00793966 CoA + 0.00793966 FAD + 0.00793966 Pyridoxal phosphate + 0.00793966 S-Adenosyl-L-methionine + 0.261005 L-Glutamate + 0.00793966 Heme + 0.00793966 Mn2+ + 0.409331 Glycine + 0.00793966 Zn2+ + 0.267561 L-Alanine + 0.0424026 GTP + 0.323695 L-Lysine + 0.148326 L-Aspartate + 0.00793966 GSH + 0.00793966 Sulfate + 0.193398 L-Arginine + 0.0261242 CTP + 0.261005 L-Glutamine + 0.216753 L-Serine + 0.00793966 TPP + 0.00793966 Cu2+ + 0.113498 L-Methionine + 0.0282247 UTP + 0.00793966 Ca2+ + 0.0544956 L-Tryptophan + 0.176189 L-Phenylalanine + 0.11104 L-Tyrosine + 0.056954 L-Cysteine + 0.00793966 Tetrahydrofolate + 0.00793966 Cl- + 0.34746 L-Leucine + 0.0164165 dATP + 0.00793966 Putrescine + 0.0819482 L-Histidine + 0.161028 L-Proline + 0.148326 L-Asparagine + 0.00793966 Co2+ + 0.307716 L-Valine + 0.186842 L-Threonine + 0.00793966 Calomide + 0.00793966 10-Formyltetrahydrofolate + 0.00793966 K+ + 0.00793966 Riboflavin + 0.0104599 dGTP + 0.00793966 Mg + 0.00793966 Spermidine + 0.270429 L-Isoleucine + 0.00793966 5-Methyltetrahydrofolate + 0.0104599 dCTP + 0.0164165 TTP + 0.00793966 Siroheme + 0.00180606 Bactoprenyl diphosphate + 0.00793966 Fe2+ + 0.00793966 fe3 + 0.00180606 tcam + 0.00793966 ACP + 0.00793966 2-Demethylmenaquinone 8 + 0.00793966 Menaquinone 8 + 0.00858713 phosphatidylethanolamine dioctadecanoyl + 0.00858713 Phosphatidylglycerol dioctadecanoyl + 0.00793966 Ubiquinone-8 + 0.00180606 Peptidoglycan polymer (n subunits) + 0.00180606 glycerol teichoic acid (n=45), linked, unsubstituted + 0.00180606 glycerol teichoic acid (n=45), linked, D-ala substituted + 0.00180606 glycerol teichoic acid (n=45), linked, glucose substituted + 0.00858713 Diisoheptadecanoylphosphatidylethanolamine + 0.00858713 Dianteisoheptadecanoylphosphatidylethanolamine + 0.00858713 Diisoheptadecanoylphosphatidylglycerol + 0.00858713 Dianteisoheptadecanoylphosphatidylglycerol + 0.00180606 Stearoyllipoteichoic acid (n=24), linked, unsubstituted + 0.00180606 Isoheptadecanoyllipoteichoic acid (n=24), linked, unsubstituted + 0.00180606 Anteisoheptadecanoyllipoteichoic acid (n=24), linked, unsubstituted + 0.00180606 Stearoyllipoteichoic acid (n=24), linked, glucose substituted + 0.00180606 Isoheptadecanoyllipoteichoic acid (n=24), linked, glucose substituted + 0.00180606 Anteisoheptadecanoyllipoteichoic acid (n=24), linked, glucose substituted + 0.00180606 Stearoyllipoteichoic acid (n=24), linked, N-acetyl-D-glucosamine + 0.00180606 Isoheptadecanoyllipoteichoic acid (n=24), linked, N-acetyl-D-glucosamine + 0.00180606 Anteisoheptadecanoyllipoteichoic acid (n=24), linked, N-acetyl-D-glucosamine + 0.00180606 Stearoyllipoteichoic acid (n=24), linked, D-alanine substituted + 0.00180606 Isoheptadecanoyllipoteichoic acid (n=24), linked, D-alanine substituted + 0.00180606 Anteisoheptadecanoyllipoteichoic acid (n=24), linked, D-alanine substituted + 0.00858713 Stearoylcardiolipin (B. subtilis) + 0.00858713 Isoheptadecanoylcardiolipin (B. subtilis) + 0.00858713 Anteisoheptadecanoylcardiolipin (B. subtilis) + Protein biosynthesis + DNA replication + RNA transcription => 41.257 ADP + 41.2491 Phosphate + 0.184899 PPi + 41.257 H+ + 0.00793966 Dimethylbenzimidazole + 0.00793966 Cobinamide + Biomass + 0.00793966 apo-ACP + 0.00722423 Peptidoglycan polymer (n-1 subunits)